Pathway: Metabolic pathways - Methylocystis rosea (part 3 of 8)
KEGG pathway mros01100
Organism: Methylocystis rosea (Prokaryotes > Bacteria > Alphaproteobacteria > Methylocystis)
The steps and any description are KEGG's general ones. This genome's genes are matched to them by orthology.

Fatty acid biosynthesis, initiation (module M00082, complete in this genome)
Step 2: Malonyl-CoA <=> Malonyl-[acyl-carrier protein]. Malonyl-CoA + Acyl-carrier protein <=> CoA + Malonyl-[acyl-carrier protein] (R01626, EC 2.3.1.39). Catalysed by [acyl-carrier-protein] S-malonyltransferase: fabD (EHO51_14475).
Step 3: From the substrate of step 1: Acetyl-CoA <=> Acetyl-[acyl-carrier protein]. Reaction R01624. No gene is listed for this step.
Step 4: Acetyl-[acyl-carrier protein] + Malonyl-[acyl-carrier protein] <=> Acetoacetyl-[acp]. Reaction R04355 (EHO51_13860, fabF), as in step 1 of module M00083.
- Alternative to steps 3-4: Acetyl-CoA + Malonyl-[acyl-carrier protein] <=> Acetoacetyl-[acp]. Acetyl-CoA + Malonyl-[acyl-carrier protein] <=> Acetoacetyl-[acp] + CoA + CO2 (R10707, EC 2.3.1.180). Catalysed by 3-oxoacyl-[acyl-carrier-protein] synthase III: EHO51_04470, EHO51_10405.

dTDP-L-Rha biosynthesis, Glc-1P => dTDP-L-Rha (module M00793, complete in this genome)
Step 1: D-Glucose 1-phosphate <=> dTDP-glucose. dTTP + D-Glucose 1-phosphate <=> Diphosphate + dTDP-glucose (R02328, EC 2.7.7.24). Catalysed by glucose-1-phosphate thymidylyltransferase: rfbA (EHO51_13430), rfbA (EHO51_15755).
Step 2: dTDP-glucose <=> dTDP-4-oxo-6-deoxy-D-glucose. dTDP-glucose <=> dTDP-4-oxo-6-deoxy-D-glucose + H2O (R06513, EC 4.2.1.46). Catalysed by dTDP-glucose 4,6-dehydratase: rfbB (EHO51_13445), rfbB (EHO51_15770).
Step 3: dTDP-4-oxo-6-deoxy-D-glucose <=> dTDP-4-dehydro-beta-L-rhamnose (R06514, EC 5.1.3.13). Catalysed by dTDP-4-dehydrorhamnose 3,5-epimerase: rfbC (EHO51_13440), rfbC (EHO51_15765).
Step 4: dTDP-4-dehydro-beta-L-rhamnose <=> dTDP-L-rhamnose. dTDP-L-rhamnose + NADP+ <=> dTDP-4-dehydro-beta-L-rhamnose + NADPH + H+ (R02777, EC 1.1.1.133). Catalysed by dTDP-4-dehydrorhamnose reductase: rfbD (EHO51_13435), rfbD (EHO51_15760).

Glycogen biosynthesis, glucose-1P => glycogen/starch (module M00854, complete in this genome)
Step 1: D-Glucose 1-phosphate <=> UDP-glucose. UTP + D-Glucose 1-phosphate <=> Diphosphate + UDP-glucose (R00289, EC 2.7.7.9). Catalysed by UTP--glucose-1-phosphate uridylyltransferase: galU (EHO51_11625).
Step 2: UDP-glucose <=> Amylose. Reaction R00292. No gene is listed for this step.
Step 3: From the substrate of step 1: D-Glucose 1-phosphate <=> ADP-glucose. ATP + D-Glucose 1-phosphate <=> Diphosphate + ADP-glucose (R00948, EC 2.7.7.27). Catalysed by glucose-1-phosphate adenylyltransferase: glgC (EHO51_15390).
Step 4: ADP-glucose <=> Amylose. ADP-glucose + Amylose <=> ADP + Amylose (R02421, EC 2.4.1.21). Catalysed by starch synthase: EHO51_15395.
Step 5: Amylose <=> Starch (R02110, EC 2.4.1.18). Catalysed by 1,4-alpha-glucan branching enzyme: glgB (EHO51_15380).

Lipoic acid biosynthesis, plants and bacteria, octanoyl-ACP => dihydrolipoyl-E2/H (module M00881, complete in this genome)
Step 1: Octanoyl-[acp] <=> [Lipoyl-carrier protein E2]-N6-octanoyl-L-lysine. Octanoyl-[acp] + Lipoyl-carrier protein E2 <=> [Lipoyl-carrier protein E2]-N6-octanoyl-L-lysine + Acyl-carrier protein (R12427, EC 2.3.1.181). Catalysed by lipoyl(octanoyl) transferase: lipB (EHO51_00355).
Step 2: [Lipoyl-carrier protein E2]-N6-octanoyl-L-lysine <=> Enzyme N6-(dihydrolipoyl)lysine. [Lipoyl-carrier protein E2]-N6-octanoyl-L-lysine + [Fe-S] cluster scaffold protein carrying a [4Fe-4S]2+ cluster + 2 S-Adenosyl-L-methionine + 2 Reduced [2Fe-2S] ferredoxin + 8 H+ <=> Enzyme N6-(dihydrolipoyl)lysine + [Fe-S] cluster scaffold protein + 2 Hydrogen sulfide + 4 Fe2+ + 2 L-Methionine + 2 5'-Deoxyadenosine + 2 Oxidized [2Fe-2S] ferredoxin (R12423, EC 2.8.1.8). Catalysed by lipoyl synthase: lipA (EHO51_06950).
Step 3: From the substrate of step 1: Octanoyl-[acp] <=> [Glycine cleavage system H]-N6-octanoyl-L-lysine. Octanoyl-[acp] + Glycine cleavage system H <=> [Glycine cleavage system H]-N6-octanoyl-L-lysine + Acyl-carrier protein (R12428, EC 2.3.1.181). Catalysed by lipoyl(octanoyl) transferase: lipB.
Step 4: [Glycine cleavage system H]-N6-octanoyl-L-lysine <=> Dihydrolipoylprotein. [Glycine cleavage system H]-N6-octanoyl-L-lysine + [Fe-S] cluster scaffold protein carrying a [4Fe-4S]2+ cluster + 2 S-Adenosyl-L-methionine + 2 Reduced [2Fe-2S] ferredoxin + 8 H+ <=> Dihydrolipoylprotein + [Fe-S] cluster scaffold protein + 2 Hydrogen sulfide + 4 Fe2+ + 2 L-Methionine + 2 5'-Deoxyadenosine + 2 Oxidized [2Fe-2S] ferredoxin (R12424, EC 2.8.1.8). Catalysed by lipoyl synthase: lipA.

Serine biosynthesis, glycerate-3P => serine (module M00020, complete in this genome)
Step 1: 3-Phospho-D-glycerate <=> 3-Phosphonooxypyruvate. 3-Phospho-D-glycerate + NAD+ <=> 3-Phosphonooxypyruvate + NADH + H+ (R01513, EC 1.1.1.95). Catalysed by D-3-phosphoglycerate dehydrogenase / 2-oxoglutarate reductase: EHO51_13175.
Step 2: 3-Phosphonooxypyruvate <=> O-Phospho-L-serine. O-Phospho-L-serine + 2-Oxoglutarate <=> 3-Phosphonooxypyruvate + L-Glutamate (R04173, EC 2.6.1.52). Catalysed by phosphoserine aminotransferase: EHO51_13160.
Step 3: O-Phospho-L-serine <=> L-Serine. O-Phospho-L-serine + H2O <=> L-Serine + Orthophosphate (R00582, EC 3.1.3.3). Catalysed by phosphoserine phosphatase: serB (EHO51_07785).

Proline biosynthesis, glutamate => proline (module M00015, complete in this genome)
Step 1: L-Glutamate <=> L-Glutamyl 5-phosphate. ATP + L-Glutamate <=> ADP + L-Glutamyl 5-phosphate (R00239, EC 2.7.2.11). Catalysed by glutamate 5-kinase: EHO51_07940.
Step 2: L-Glutamyl 5-phosphate <=> L-Glutamate 5-semialdehyde. L-Glutamate 5-semialdehyde + Orthophosphate + NADP+ <=> L-Glutamyl 5-phosphate + NADPH + H+ (R03313, EC 1.2.1.41). Catalysed by glutamate-5-semialdehyde dehydrogenase: EHO51_10435.
Step 3: L-Glutamate 5-semialdehyde <=> (S)-1-Pyrroline-5-carboxylate. L-Glutamate 5-semialdehyde <=> (S)-1-Pyrroline-5-carboxylate + H2O (R03314). Non-enzymatic.
Step 4: (S)-1-Pyrroline-5-carboxylate <=> L-Proline. L-Proline + NADP+ <=> (S)-1-Pyrroline-5-carboxylate + NADPH + H+ (R01251, EC 1.5.1.2). Catalysed by pyrroline-5-carboxylate reductase: EHO51_07090.

Propanoyl-CoA metabolism, propanoyl-CoA => succinyl-CoA (module M00741, complete in this genome)
Step 1: Propanoyl-CoA <=> (S)-Methylmalonyl-CoA. ATP + Propanoyl-CoA + HCO3- <=> ADP + Orthophosphate + (S)-Methylmalonyl-CoA (R01859, EC 6.4.1.3). Catalysed by propionyl-CoA carboxylase alpha subunit: EHO51_03805; propionyl-CoA carboxylase beta subunit: EHO51_09880, EHO51_19130.
Step 2: (S)-Methylmalonyl-CoA <=> (R)-Methylmalonyl-CoA. (R)-Methylmalonyl-CoA <=> (S)-Methylmalonyl-CoA (R02765, EC 5.1.99.1). Catalysed by methylmalonyl-CoA/ethylmalonyl-CoA epimerase: mce (EHO51_12370).
Step 3: (R)-Methylmalonyl-CoA <=> Succinyl-CoA (R00833, EC 5.4.99.2). Catalysed by methylmalonyl-CoA mutase: EHO51_09780, EHO51_10705.

Phosphatidylcholine (PC) biosynthesis, PE => PC (module M00091, complete in this genome)
Step 1: Phosphatidylethanolamine <=> Phosphatidyl-N-methylethanolamine. S-Adenosyl-L-methionine + Phosphatidylethanolamine <=> S-Adenosyl-L-homocysteine + Phosphatidyl-N-methylethanolamine (R02056, EC 2.1.1.17). Catalysed by phosphatidylethanolamine/phosphatidyl-N-methylethanolamine N-methyltransferase: EHO51_00845, EHO51_05200.
Step 2: Phosphatidyl-N-methylethanolamine <=> Phosphatidyl-N-dimethylethanolamine. S-Adenosyl-L-methionine + Phosphatidyl-N-methylethanolamine <=> S-Adenosyl-L-homocysteine + Phosphatidyl-N-dimethylethanolamine (R03424, EC 2.1.1.71). Catalysed by phosphatidylethanolamine/phosphatidyl-N-methylethanolamine N-methyltransferase: EHO51_00845, EHO51_05200.
Step 3: Phosphatidyl-N-dimethylethanolamine <=> Phosphatidylcholine. S-Adenosyl-L-methionine + Phosphatidyl-N-dimethylethanolamine <=> S-Adenosyl-L-homocysteine + Phosphatidylcholine (R01320, EC 2.1.1.71). Catalysed by phosphatidylethanolamine/phosphatidyl-N-methylethanolamine N-methyltransferase: EHO51_00845, EHO51_05200.

Phosphatidylethanolamine (PE) biosynthesis, PA => PS => PE (module M00093, complete in this genome)
Step 1: Phosphatidate <=> CDP-diacylglycerol. CTP + Phosphatidate <=> Diphosphate + CDP-diacylglycerol (R01799, EC 2.7.7.41). Catalysed by phosphatidate cytidylyltransferase: EHO51_03360.
Step 2: CDP-diacylglycerol <=> Phosphatidylserine. CDP-diacylglycerol + L-Serine <=> CMP + Phosphatidylserine (R01800, EC 2.7.8.8). Catalysed by CDP-diacylglycerol---serine O-phosphatidyltransferase: pssA (EHO51_08800).
Step 3: Phosphatidylserine <=> Phosphatidylethanolamine. Phosphatidylserine <=> Phosphatidylethanolamine + CO2 (R02055, EC 4.1.1.65). Catalysed by phosphatidylserine decarboxylase: EHO51_08795.

GDP-Man biosynthesis, Fru-6P => GDP-Man (module M01000, complete in this genome)
Step 1: D-Fructose 6-phosphate <=> D-Mannose 6-phosphate. D-Mannose 6-phosphate <=> D-Fructose 6-phosphate (R00772, EC 5.3.1.8). Catalysed by mannose-1-phosphate guanylyltransferase / mannose-6-phosphate isomerase: EHO51_14850.
Step 2: D-Mannose 6-phosphate <=> D-Mannose 1-phosphate (R01818, EC 5.4.2.8). Catalysed by phosphomannomutase / phosphoglucomutase: EHO51_05065.
Step 3: D-Mannose 1-phosphate <=> GDP-mannose. GTP + D-Mannose 1-phosphate <=> Diphosphate + GDP-mannose (R00885, EC 2.7.7.13). Catalysed by mannose-1-phosphate guanylyltransferase / mannose-6-phosphate isomerase: EHO51_14850.

GDP-D-Rha biosynthesis, GDP-Man => GDP-D-Rha (module M01018, complete in this genome)
Step 1: GDP-mannose <=> GDP-4-dehydro-6-deoxy-D-mannose. GDP-mannose <=> GDP-4-dehydro-6-deoxy-D-mannose + H2O (R00888, EC 4.2.1.47). Catalysed by GDPmannose 4,6-dehydratase: gmd (EHO51_15190).
Step 2: GDP-4-dehydro-6-deoxy-D-mannose <=> GDP-6-deoxy-D-mannose. GDP-6-deoxy-D-mannose + NAD+ <=> GDP-4-dehydro-6-deoxy-D-mannose + NADH + H+ (R03397, EC 1.1.1.281). Catalysed by GDP-4-dehydro-6-deoxy-D-mannose reductase: EHO51_15185. Alternatively: GDP-6-deoxy-D-mannose + NADP+ <=> GDP-4-dehydro-6-deoxy-D-mannose + NADPH + H+ (R03399, EC 1.1.1.281). Catalysed by GDP-4-dehydro-6-deoxy-D-mannose reductase: EHO51_15185.

Cysteine biosynthesis, serine => cysteine (module M00021, complete in this genome)
Step 1: L-Serine <=> O-Acetyl-L-serine. L-Serine + Acetyl-CoA <=> O-Acetyl-L-serine + CoA (R00586, EC 2.3.1.30). Catalysed by serine O-acetyltransferase: EHO51_01680, cysE (EHO51_03170), cysE (EHO51_11475), cysE (EHO51_16915).
Step 2: O-Acetyl-L-serine + Hydrogen sulfide <=> L-Cysteine. O-Acetyl-L-serine + Hydrogen sulfide <=> L-Cysteine + Acetate (R00897, EC 2.5.1.47). Catalysed by cysteine synthase: cysK (EHO51_06245), EHO51_06655.

Glutathione biosynthesis, glutamate => glutathione (module M00118, complete in this genome)
Step 1: L-Glutamate <=> gamma-L-Glutamyl-L-cysteine. ATP + L-Glutamate + L-Cysteine <=> ADP + Orthophosphate + gamma-L-Glutamyl-L-cysteine (R00894, EC 6.3.2.2). Catalysed by glutamate---cysteine ligase: EHO51_09205.
Step 2: gamma-L-Glutamyl-L-cysteine <=> Glutathione. ATP + gamma-L-Glutamyl-L-cysteine + Glycine <=> ADP + Orthophosphate + Glutathione (R00497, EC 6.3.2.3). Catalysed by glutathione synthase: EHO51_03175.

UDP-Gal biosynthesis, Gal => UDP-Gal (module M00554, complete in this genome)
Step 1: alpha-D-Galactose <=> alpha-D-Galactose 1-phosphate. ATP + alpha-D-Galactose <=> ADP + alpha-D-Galactose 1-phosphate (R01092, EC 2.7.1.6). Catalysed by galactokinase: galK (EHO51_12445).
Step 2: alpha-D-Galactose 1-phosphate <=> UDP-alpha-D-galactose. UDP-glucose + alpha-D-Galactose 1-phosphate <=> D-Glucose 1-phosphate + UDP-alpha-D-galactose (R00955, EC 2.7.7.12). Catalysed by UDPglucose--hexose-1-phosphate uridylyltransferase: EHO51_12440.

Phosphate acetyltransferase-acetate kinase pathway, acetyl-CoA => acetate (module M00579, complete in this genome)
Step 1: Acetyl-CoA <=> Acetyl phosphate. Acetyl-CoA + Orthophosphate <=> CoA + Acetyl phosphate (R00230, EC 2.3.1.8). Catalysed by phosphate acetyltransferase: EHO51_02330.
Step 2: Acetyl phosphate <=> Acetate. ATP + Acetate <=> ADP + Acetyl phosphate (R00315, EC 2.7.2.1). Catalysed by acetate kinase: EHO51_05920, EHO51_07345.

Methane oxidation, methanotroph, methane => formaldehyde (module M00174, complete in this genome)
Step 1: Methane <=> Methanol. Methane + Hydroquinone + Oxygen <=> Methanol + Quinone + H2O (R09518, EC 1.14.18.3). Catalysed by methane monooxygenase subunit A: EHO51_01980, EHO51_08605; methane/ammonia monooxygenase subunit B: EHO51_01985, EHO51_08600; methane/ammonia monooxygenase subunit C: EHO51_01975, EHO51_04955, EHO51_08610, EHO51_09665, EHO51_20155.
Step 2: Methanol <=> Formaldehyde. Methanol + 2 Ferricytochrome cL <=> Formaldehyde + 2 Ferrocytochrome cL + 2 H+ (R01146, EC 1.1.2.10, 1.1.2.7). Catalysed by methanol dehydrogenase (cytochrome c) subunit 1: EHO51_16425; methanol dehydrogenase (cytochrome c) subunit 2: EHO51_16440; lanthanide-dependent methanol dehydrogenase: EHO51_13105.

CAM (Crassulacean acid metabolism), light (module M00169, complete in this genome)
Step 1: (S)-Malate <=> Pyruvate + CO2. (S)-Malate + NADP+ <=> Pyruvate + CO2 + NADPH + H+ (R00216, EC 1.1.1.40). Catalysed by malate dehydrogenase (oxaloacetate-decarboxylating)(NADP+): EHO51_14315.
Step 2: Pyruvate <=> Phosphoenolpyruvate. ATP + Pyruvate + Orthophosphate <=> AMP + Phosphoenolpyruvate + Diphosphate (R00206, EC 2.7.9.1). Catalysed by pyruvate, orthophosphate dikinase: EHO51_12050.

Proline degradation, proline => glutamate (module M00970, complete in this genome)
Step 1: L-Proline <=> (S)-1-Pyrroline-5-carboxylate. L-Proline + Quinone <=> (S)-1-Pyrroline-5-carboxylate + Hydroquinone (R01253, EC 1.5.5.2). Catalysed by RHH-type transcriptional regulator, proline utilization regulon repressor / proline dehydrogenase / delta 1-pyrroline-5-carboxylate dehydrogenase: putA (EHO51_08965).
Step 2: (S)-1-Pyrroline-5-carboxylate <=> L-Glutamate 5-semialdehyde. L-Glutamate 5-semialdehyde <=> (S)-1-Pyrroline-5-carboxylate + H2O (R03314). Non-enzymatic.
Step 3: L-Glutamate 5-semialdehyde <=> L-Glutamate. L-Glutamate 5-semialdehyde + NADP+ + H2O <=> L-Glutamate + NADPH + H+ (R13148, EC 1.2.1.88). Catalysed by RHH-type transcriptional regulator, proline utilization regulon repressor / proline dehydrogenase / delta 1-pyrroline-5-carboxylate dehydrogenase: putA.

UDP-GlcA/GalA biosynthesis, UDP-Glc => UDP-GlcA => UDP-GalA (module M00999, complete in this genome)
Step 1: UDP-glucose <=> UDP-glucuronate. UDP-glucose + H2O + 2 NAD+ <=> UDP-glucuronate + 2 NADH + 2 H+ (R00286, EC 1.1.1.22). Catalysed by UDPglucose 6-dehydrogenase: EHO51_14320.
Step 2: UDP-glucuronate <=> UDP-D-galacturonate (R01385, EC 5.1.3.6). Catalysed by UDP-glucuronate 4-epimerase: EHO51_13945.

UDP-Galf biosynthesis, UDP-Glc => UDP-Galf (module M01004, complete in this genome)
Step 1: UDP-glucose <=> UDP-alpha-D-galactose (R00291, EC 5.1.3.2). Catalysed by UDP-glucose 4-epimerase: galE (EHO51_11630).
Step 2: UDP-alpha-D-galactose <=> UDP-alpha-D-galactofuranose (R00505, EC 5.4.99.9). Catalysed by UDP-galactopyranose mutase: glf (EHO51_11230).

Ethylmalonyl pathway (module M00373, partly present)
Step 1: Acetyl-CoA <=> Acetoacetyl-CoA. 2 Acetyl-CoA <=> CoA + Acetoacetyl-CoA (R00238, EC 2.3.1.9). Catalysed by acetyl-CoA C-acetyltransferase: EHO51_03030, EHO51_10635, EHO51_11170.
Step 2: Acetoacetyl-CoA <=> (R)-3-Hydroxybutanoyl-CoA. (R)-3-Hydroxybutanoyl-CoA + NADP+ <=> Acetoacetyl-CoA + NADPH + H+ (R01977, EC 1.1.1.36). Catalysed by acetoacetyl-CoA reductase: phbB (EHO51_03025).
Step 3: (R)-3-Hydroxybutanoyl-CoA <=> Crotonoyl-CoA. (R)-3-Hydroxybutanoyl-CoA <=> Crotonoyl-CoA + H2O (R03027, EC 4.2.1.55). Catalysed by 3-hydroxybutyryl-CoA dehydratase: EHO51_14680.
Step 4: Crotonoyl-CoA <=> (2S)-Ethylmalonyl-CoA. (2S)-Ethylmalonyl-CoA + NADP+ <=> Crotonoyl-CoA + CO2 + NADPH + H+ (R09291, EC 1.3.1.85). Catalysed by crotonyl-CoA carboxylase/reductase: ccrA (EHO51_03605), ccrA (EHO51_15500), ccrA (EHO51_19170).
Step 5: (2S)-Ethylmalonyl-CoA <=> (2R)-Ethylmalonyl-CoA (R09979, EC 5.1.99.1). Catalysed by methylmalonyl-CoA/ethylmalonyl-CoA epimerase: mce.
Step 6: (2R)-Ethylmalonyl-CoA <=> (2S)-Methylsuccinyl-CoA (R09292, EC 5.4.99.63). Catalysed by ethylmalonyl-CoA mutase: EHO51_15485.
Step 7: (2S)-Methylsuccinyl-CoA <=> 2-Methylfumaryl-CoA. (2S)-Methylsuccinyl-CoA + Electron-transferring flavoprotein <=> 2-Methylfumaryl-CoA + Reduced electron-transferring flavoprotein (R09293, EC 1.3.8.12). Catalysed by (2S)-methylsuccinyl-CoA dehydrogenase: EHO51_15530.
Step 8: 2-Methylfumaryl-CoA <=> L-erythro-3-Methylmalyl-CoA. L-erythro-3-Methylmalyl-CoA <=> 2-Methylfumaryl-CoA + H2O (R05076, EC 4.2.1.148). Catalysed by 2-methylfumaryl-CoA hydratase: EHO51_06320.
Step 9: L-erythro-3-Methylmalyl-CoA <=> Propanoyl-CoA + Glyoxylate. Propanoyl-CoA + Glyoxylate <=> L-erythro-3-Methylmalyl-CoA (R00934, EC 4.1.3.24). Catalysed by malyl-CoA/(S)-citramalyl-CoA lyase: EHO51_12185, EHO51_15075.
Step 10: Glyoxylate <=> L-Malyl-CoA. Reaction R00473 (EHO51_12185, EHO51_15075), as in step 9 of module M00346.
Step 11: L-Malyl-CoA <=> (S)-Malate. Reaction R10612. No gene is listed for this step.
Step 12: From the product of step 9: Propanoyl-CoA <=> (S)-Methylmalonyl-CoA. Reaction R01859 (EHO51_03805, EHO51_09880, EHO51_19130), as in step 1 of module M00741.
Step 13: (S)-Methylmalonyl-CoA <=> (R)-Methylmalonyl-CoA. Reaction R02765 (mce), as in step 2 of module M00741.
Step 14: (R)-Methylmalonyl-CoA <=> Succinyl-CoA. Reaction R00833 (EHO51_09780, EHO51_10705), as in step 3 of module M00741.

3-Hydroxypropionate bi-cycle (module M00376, partly present)
Step 1: Acetyl-CoA <=> Malonyl-CoA. Reaction R00742 (accC, EHO51_03240, EHO51_11390, accB), as in step 1 of module M00082.
Step 2: Malonyl-CoA <=> 3-Oxopropanoate. Reaction R00740. No gene is listed for this step.
Step 3: 3-Oxopropanoate <=> 3-Hydroxypropanoate. 3-Hydroxypropanoate + NADP+ <=> 3-Oxopropanoate + NADPH + H+ (R09289, EC 1.1.1.-). Catalysed by 3-hydroxypropanoate dehydrogenase: EHO51_06595.
Step 4: 3-Hydroxypropanoate <=> 3-Hydroxypropionyl-CoA. Reaction R09286. No gene is listed for this step.
Step 5: 3-Hydroxypropionyl-CoA <=> Propenoyl-CoA. 3-Hydroxypropionyl-CoA <=> Propenoyl-CoA + H2O (R03045, EC 4.2.1.17). Catalysed by enoyl-CoA hydratase: EHO51_05680; 3-hydroxyacyl-CoA dehydrogenase / enoyl-CoA hydratase / 3-hydroxybutyryl-CoA epimerase: EHO51_10640.
Step 6: Propenoyl-CoA <=> Propanoyl-CoA. Propanoyl-CoA + NADP+ <=> Propenoyl-CoA + NADPH + H+ (R00919, EC 1.3.1.-). Catalysed by acrylyl-CoA reductase (NADPH): EHO51_14825.
Step 7: Propanoyl-CoA <=> (S)-Methylmalonyl-CoA. Reaction R01859 (EHO51_03805, EHO51_09880, EHO51_19130), as in step 1 of module M00741.
Step 8: (S)-Methylmalonyl-CoA <=> (R)-Methylmalonyl-CoA. Reaction R02765 (mce), as in step 2 of module M00741.
Step 9: (R)-Methylmalonyl-CoA <=> Succinyl-CoA. Reaction R00833 (EHO51_09780, EHO51_10705), as in step 3 of module M00741.
Step 10: Succinyl-CoA <=> Succinate. Reaction R00406. No gene is listed for this step.
Step 11: Succinate <=> Fumarate. Reaction R02164 (EHO51_03910, EHO51_03915, sdhC, sdhD), as in step 8 of module M00009.
Step 12: Fumarate <=> (S)-Malate. Reaction R01082 (fumC), as in step 9 of module M00009.
Step 13: (S)-Malate <=> L-Malyl-CoA. Reaction R00406. No gene is listed for this step.
Step 14: L-Malyl-CoA <=> Acetyl-CoA + Glyoxylate. Reaction R00473 (EHO51_12185, EHO51_15075), as in step 9 of module M00346.
Step 15: From the product of step 6: Propanoyl-CoA <=> L-erythro-3-Methylmalyl-CoA. Reaction R00934 (EHO51_12185, EHO51_15075), as in step 9 of module M00373.
Step 16: L-erythro-3-Methylmalyl-CoA <=> 2-Methylfumaryl-CoA. Reaction R05076 (EHO51_06320), as in step 8 of module M00373.
Step 17: 2-Methylfumaryl-CoA <=> 3-Methylfumaryl-CoA. Reaction R09283. No gene is listed for this step.
Step 18: 3-Methylfumaryl-CoA <=> (3S)-Citramalyl-CoA. Reaction R09282. No gene is listed for this step.
Step 19: (3S)-Citramalyl-CoA <=> Acetyl-CoA + Pyruvate (R00237, EC 4.1.3.25). Catalysed by malyl-CoA/(S)-citramalyl-CoA lyase: EHO51_12185, EHO51_15075.

Reductive pentose phosphate cycle (Calvin cycle) (module M00165, partly present)
Step 1: CO2 + D-Ribulose 1,5-bisphosphate <=> 3-Phospho-D-glycerate. Reaction R00024. No gene is listed for this step.
Step 2: 3-Phospho-D-glycerate <=> 3-Phospho-D-glyceroyl phosphate. Reaction R01512 (EHO51_14050), as in step 4 of module M00003.
Step 3: 3-Phospho-D-glyceroyl phosphate <=> D-Glyceraldehyde 3-phosphate. Reaction R01061 (gap), as in step 5 of module M00003.
Step 4: D-Glyceraldehyde 3-phosphate <=> Glycerone phosphate. Reaction R01015 (EHO51_08705), as in step 6 of module M00003.
Step 5: D-Glyceraldehyde 3-phosphate + Glycerone phosphate <=> D-Fructose 1,6-bisphosphate. Reaction R01068 (EHO51_00055, EHO51_18675), as in step 7 of module M00003.
Step 6: D-Fructose 1,6-bisphosphate <=> D-Fructose 6-phosphate. Reaction R00762 (glpX), as in step 8 of module M00003.
Step 7: D-Fructose 6-phosphate + D-Glyceraldehyde 3-phosphate <=> D-Erythrose 4-phosphate + D-Xylulose 5-phosphate (R01067, EC 2.2.1.1). Catalysed by transketolase: tkt (EHO51_00050).
Step 8: D-Erythrose 4-phosphate + Glycerone phosphate <=> Sedoheptulose 1,7-bisphosphate. Sedoheptulose 1,7-bisphosphate <=> Glycerone phosphate + D-Erythrose 4-phosphate (R01829, EC 4.1.2.13). Catalysed by fructose-bisphosphate aldolase, class II: EHO51_00055; fructose-bisphosphate aldolase, class I: EHO51_18675.
Step 9: From the product of step 7: D-Erythrose 4-phosphate + D-Fructose 6-phosphate <=> Sedoheptulose 7-phosphate + D-Glyceraldehyde 3-phosphate. Reaction R08575. No gene is listed for this step.
Step 10: From the product of step 8: Sedoheptulose 1,7-bisphosphate <=> Sedoheptulose 7-phosphate. Sedoheptulose 1,7-bisphosphate + H2O <=> Sedoheptulose 7-phosphate + Orthophosphate (R01845, EC 3.1.3.11, 3.1.3.37). Catalysed by fructose-1,6-bisphosphatase II / sedoheptulose-1,7-bisphosphatase: glpX.
Step 11: Sedoheptulose 7-phosphate + D-Glyceraldehyde 3-phosphate <=> D-Ribose 5-phosphate + D-Xylulose 5-phosphate (R01641, EC 2.2.1.1). Catalysed by transketolase: tkt.
Step 12: D-Ribose 5-phosphate <=> D-Ribulose 5-phosphate (R01056, EC 5.3.1.6). Catalysed by ribose 5-phosphate isomerase A: rpiA (EHO51_12315).
Step 13: From the product of step 11: D-Xylulose 5-phosphate <=> D-Ribulose 5-phosphate. D-Ribulose 5-phosphate <=> D-Xylulose 5-phosphate (R01529, EC 5.1.3.1). Catalysed by ribulose-phosphate 3-epimerase: EHO51_00060.
Step 14: D-Ribulose 5-phosphate <=> D-Ribulose 1,5-bisphosphate. ATP + D-Ribulose 5-phosphate <=> ADP + D-Ribulose 1,5-bisphosphate (R01523, EC 2.7.1.19). Catalysed by phosphoribulokinase: EHO51_00045.

Cobalamin biosynthesis, anaerobic, uroporphyrinogen III => sirohydrochlorin => cobyrinate a,c-diamide (module M00924, partly present)
Step 1: Uroporphyrinogen III <=> Precorrin 2. 2 S-Adenosyl-L-methionine + Uroporphyrinogen III <=> 2 S-Adenosyl-L-homocysteine + Precorrin 2 (R03194, EC 2.1.1.107). Catalysed by uroporphyrin-III C-methyltransferase / precorrin-2 dehydrogenase / sirohydrochlorin ferrochelatase: cobA (EHO51_06535).
Step 2: Precorrin 2 <=> Sirohydrochlorin. Precorrin 2 + NAD+ <=> Sirohydrochlorin + NADH + H+ (R03947, EC 1.3.1.76). Catalysed by uroporphyrin-III C-methyltransferase / precorrin-2 dehydrogenase / sirohydrochlorin ferrochelatase: cobA.
Step 3: Sirohydrochlorin <=> Cobalt-sirohydrochlorin. Reaction R05807. No gene is listed for this step.
Step 4: Cobalt-sirohydrochlorin <=> Cobalt-factor III. Cobalt-sirohydrochlorin + S-Adenosyl-L-methionine <=> Cobalt-factor III + S-Adenosyl-L-homocysteine (R05808, EC 2.1.1.151). Catalysed by precorrin-2/cobalt-factor-2 C20-methyltransferase: EHO51_03275.
Step 5: Cobalt-factor III <=> Cobalt-precorrin 4. S-Adenosyl-L-methionine + Cobalt-factor III + Reduced acceptor <=> S-Adenosyl-L-homocysteine + Cobalt-precorrin 4 + Acceptor (R11580, EC 2.1.1.272). Catalysed by precorrin-3B C17-methyltransferase / cobalt-factor III methyltransferase: cobJ (EHO51_03270).
Step 6: Cobalt-precorrin 4 <=> Cobalt-precorrin 5A. Cobalt-precorrin 4 + S-Adenosyl-L-methionine <=> Cobalt-precorrin 5A + S-Adenosyl-L-homocysteine (R05810, EC 2.1.1.271). Catalysed by precorrin-4/cobalt-precorrin-4 C11-methyltransferase: cobM (EHO51_03255).
Step 7: Cobalt-precorrin 5A <=> Cobalt-precorrin 5B. Cobalt-precorrin 5A + H2O <=> Cobalt-precorrin 5B + Acetaldehyde (R07772, EC 3.7.1.12). Catalysed by cobalt-precorrin 5A hydrolase: EHO51_03260.
Step 8: Cobalt-precorrin 5B <=> Cobalt-precorrin 6. Cobalt-precorrin 5B + S-Adenosyl-L-methionine <=> Cobalt-precorrin 6 + S-Adenosyl-L-homocysteine (R07773, EC 2.1.1.195). Catalysed by cobalt-precorrin-5B (C1)-methyltransferase: EHO51_02755.
Step 9: Cobalt-precorrin 6 <=> Cobalt-dihydro-precorrin 6. Cobalt-precorrin 6 + NADH + H+ <=> Cobalt-dihydro-precorrin 6 + NAD+ (R05812, EC 1.3.1.106). Catalysed by precorrin-6A/cobalt-precorrin-6A reductase: EHO51_02050.
Step 10: Cobalt-dihydro-precorrin 6 <=> Cobalt-precorrin 7. Cobalt-dihydro-precorrin 6 + S-Adenosyl-L-methionine <=> Cobalt-precorrin 7 + S-Adenosyl-L-homocysteine + CO2 (R07774, EC 2.1.1.196). Catalysed by precorrin-6B C5,15-methyltransferase / cobalt-precorrin-6B C5,C15-methyltransferase: cbiE (EHO51_03265).
Step 11: Cobalt-precorrin 7 <=> Cobalt-precorrin 8. Cobalt-precorrin 7 + S-Adenosyl-L-methionine <=> Cobalt-precorrin 8 + S-Adenosyl-L-homocysteine (R07775, EC 2.1.1.289). Catalysed by precorrin-6B C5,15-methyltransferase / cobalt-precorrin-6B C5,C15-methyltransferase: cbiE.
Step 12: Cobalt-precorrin 8 <=> Cobyrinate (R05814, EC 5.4.99.60). Catalysed by precorrin-8X/cobalt-precorrin-8 methylmutase: EHO51_03280.
Step 13: Cobyrinate <=> Cob(II)yrinate a,c diamide. Cobyrinate + 2 L-Glutamine + 2 ATP + 2 H2O <=> Cob(II)yrinate a,c diamide + 2 L-Glutamate + 2 ADP + 2 Orthophosphate (R05815, EC 6.3.5.11). Catalysed by cobyrinic acid a,c-diamide synthase: EHO51_03250.

Tetrahydrofolate biosynthesis, GTP => THF (module M00126, partly present)
Step 1: GTP <=> Formamidopyrimidine nucleoside triphosphate. Reaction R00428 (folE), as in step 1 of module M00988.
Step 2: Formamidopyrimidine nucleoside triphosphate <=> 2,5-Diaminopyrimidine nucleoside triphosphate. Reaction R05046 (folE), as in step 2 of module M00988.
Step 3: 2,5-Diaminopyrimidine nucleoside triphosphate <=> 2,5-Diamino-6-(5'-triphosphoryl-3',4'-trihydroxy-2'-oxopentyl)-amino-4-oxopyrimidine. Reaction R05048 (folE), as in step 3 of module M00988.
Step 4: 2,5-Diamino-6-(5'-triphosphoryl-3',4'-trihydroxy-2'-oxopentyl)-amino-4-oxopyrimidine <=> 7,8-Dihydroneopterin 3'-triphosphate. Reaction R04639 (folE), as in step 4 of module M00988.
Step 5: 7,8-Dihydroneopterin 3'-triphosphate <=> Dihydroneopterin phosphate. Reaction R04638. No gene is listed for this step.
Step 6: Dihydroneopterin phosphate <=> 7,8-Dihydroneopterin. Reaction R04621. No gene is listed for this step.
Step 7: 7,8-Dihydroneopterin <=> 6-(Hydroxymethyl)-7,8-dihydropterin. Reaction R03504. No gene is listed for this step.
Step 8: 6-(Hydroxymethyl)-7,8-dihydropterin <=> 6-Hydroxymethyl-7,8-dihydropterin diphosphate. ATP + 6-(Hydroxymethyl)-7,8-dihydropterin <=> AMP + 6-Hydroxymethyl-7,8-dihydropterin diphosphate (R03503, EC 2.7.6.3). Catalysed by 2-amino-4-hydroxy-6-hydroxymethyldihydropteridine diphosphokinase: folK (EHO51_01970).
Step 9: From the product of step 7: 6-(Hydroxymethyl)-7,8-dihydropterin <=> Dihydropteroate. 6-(Hydroxymethyl)-7,8-dihydropterin + 4-Aminobenzoate <=> Dihydropteroate + H2O (R03066, EC 2.5.1.15). Catalysed by dihydropteroate synthase: folP (EHO51_01965).
Step 10: From the product of step 8: 6-Hydroxymethyl-7,8-dihydropterin diphosphate <=> Dihydropteroate. 6-Hydroxymethyl-7,8-dihydropterin diphosphate + 4-Aminobenzoate <=> Diphosphate + Dihydropteroate (R03067, EC 2.5.1.15). Catalysed by dihydropteroate synthase: folP.
Step 11: Dihydropteroate <=> Dihydrofolate. ATP + Dihydropteroate + L-Glutamate <=> ADP + Orthophosphate + Dihydrofolate (R02237, EC 6.3.2.12, 6.3.2.17). Catalysed by dihydrofolate synthase / folylpolyglutamate synthase: EHO51_11395.
Step 12: Dihydrofolate <=> Tetrahydrofolate. Tetrahydrofolate + NAD+ <=> Dihydrofolate + NADH + H+ (R00936, EC 1.5.1.3). Catalysed by dihydrofolate reductase: EHO51_05025. Alternatively: Tetrahydrofolate + NADP+ <=> Dihydrofolate + NADPH + H+ (R00939, EC 1.5.1.3). Catalysed by dihydrofolate reductase: EHO51_05025.

Cobalamin biosynthesis, aerobic, uroporphyrinogen III => precorrin 2 => cobyrinate a,c-diamide (module M00925, partly present)
Step 1: Uroporphyrinogen III <=> Precorrin 2. Reaction R03194 (cobA), as in step 1 of module M00924.
Step 2: Precorrin 2 <=> Precorrin 3A. S-Adenosyl-L-methionine + Precorrin 2 <=> S-Adenosyl-L-homocysteine + Precorrin 3A + H+ (R03948, EC 2.1.1.130). Catalysed by precorrin-2/cobalt-factor-2 C20-methyltransferase: EHO51_03275.
Step 3: Precorrin 3A <=> Precorrin 3B. Precorrin 3A + Oxygen + NADH + H+ <=> Precorrin 3B + NAD+ + H2O (R05217, EC 1.14.13.83). Catalysed by precorrin-3B synthase: cobG (EHO51_03285).
Step 4: Precorrin 3B <=> Precorrin 4. S-Adenosyl-L-methionine + Precorrin 3B <=> S-Adenosyl-L-homocysteine + Precorrin 4 (R05180, EC 2.1.1.131). Catalysed by precorrin-3B C17-methyltransferase / cobalt-factor III methyltransferase: cobJ.
Step 5: Precorrin 4 <=> Precorrin 5. S-Adenosyl-L-methionine + Precorrin 4 <=> S-Adenosyl-L-homocysteine + Precorrin 5 (R05181, EC 2.1.1.133). Catalysed by precorrin-4/cobalt-precorrin-4 C11-methyltransferase: cobM.
Step 6: Precorrin 5 <=> Precorrin 6X. Reaction R05219. No gene is listed for this step.
Step 7: Precorrin 6X <=> Precorrin 6Y. Precorrin 6Y + NADP+ <=> Precorrin 6X + NADPH + H+ (R05150, EC 1.3.1.54). Catalysed by precorrin-6A/cobalt-precorrin-6A reductase: EHO51_02050.
Step 8: Precorrin 6Y <=> Precorrin 8X. 2 S-Adenosyl-L-methionine + Precorrin 6Y <=> 2 S-Adenosyl-L-homocysteine + Precorrin 8X + CO2 (R05149, EC 2.1.1.132). Catalysed by precorrin-6B C5,15-methyltransferase / cobalt-precorrin-6B C5,C15-methyltransferase: cbiE.
Step 9: Precorrin 8X <=> Hydrogenobyrinate (R05177, EC 5.4.99.61). Catalysed by precorrin-8X/cobalt-precorrin-8 methylmutase: EHO51_03280.
Step 10: Hydrogenobyrinate <=> Hydrogenobyrinate a,c diamide. Hydrogenobyrinate + 2 L-Glutamine + 2 ATP + 2 H2O <=> Hydrogenobyrinate a,c diamide + 2 Orthophosphate + 2 L-Glutamate + 2 ADP (R05224, EC 6.3.5.9). Catalysed by cobyrinic acid a,c-diamide synthase: EHO51_03250.
Step 11: Hydrogenobyrinate a,c diamide <=> Cob(II)yrinate a,c diamide. Hydrogenobyrinate a,c diamide + Cobalt ion + ATP + H2O <=> Cob(II)yrinate a,c diamide + Orthophosphate + ADP + H+ (R05227, EC 6.6.1.2). Catalysed by cobaltochelatase CobN: cobN (EHO51_03290); cobaltochelatase CobS: cobS (EHO51_13140); cobaltochelatase CobT: cobT (EHO51_13130).

Glycolysis (Embden-Meyerhof pathway), glucose => pyruvate (module M00001, partly present)
Step 1: alpha-D-Glucose <=> alpha-D-Glucose 6-phosphate. Reaction R01786 or R02189 or R09085. No gene is listed for this step.
